A KEGG organism pathway
Organism: Blautia hansenii (Prokaryotes > Bacteria > Clostridia > Blautia) (part 5 of 5)
Genes are placed on KEGG's reference pathway by orthology. The organism may not use every step.

Further reactions:
- (S)-4-Hydroxymandelonitrile <=> Dhurrin. Dhurrin + H2O <=> (S)-4-Hydroxymandelonitrile + beta-D-Glucose (R10035, EC 3.2.1.21). Catalysed by beta-glucosidase: CGC63_14995.
- Galactosylceramide <=> GM4. Galactosylceramide + N-Acetylneuraminate <=> GM4 + H2O (R04018, EC 3.2.1.18). Catalysed by sialidase-1: CGC63_00200.
- Galactosylceramide <=> Sulfatide. Sulfatide + H2O <=> Galactosylceramide + Sulfate (R04856, EC 3.1.6.1). Catalysed by arylsulfatase: CGC63_02880, CGC63_03295.
- Reduced FMN <=> FMN. Reduced FMN + NADP+ <=> FMN + NADPH + H+ (R05706, EC 1.5.1.38). Catalysed by FMN reductase (NADPH): CGC63_12170.
- Molybdoenzyme molybdenum cofactor <=> Cytidylyl molybdenum cofactor. Molybdoenzyme molybdenum cofactor + CTP <=> Cytidylyl molybdenum cofactor + Diphosphate (R11582, EC 2.7.7.76). Catalysed by molybdenum cofactor cytidylyltransferase: CGC63_05560.
- Propanoate <=> Propanoyl phosphate. ATP + Propanoate <=> ADP + Propanoyl phosphate (R01353, EC 2.7.2.1). Catalysed by acetate kinase: CGC63_08305.
- D-Tagatose 6-phosphate <=> D-Tagatose 1,6-bisphosphate. D-Tagatose 6-phosphate + ATP <=> D-Tagatose 1,6-bisphosphate + ADP (R03236, EC 2.7.1.11). Catalysed by 6-phosphofructokinase 1: pfkA; ATP-dependent phosphofructokinase / diphosphate-dependent phosphofructokinase: CGC63_04490, CGC63_04990, CGC63_11220, CGC63_12005.
- D-Tagatose 6-phosphate <=> D-Tagatose 1,6-bisphosphate. CTP + D-Tagatose 6-phosphate <=> CDP + D-Tagatose 1,6-bisphosphate (R03237, EC 2.7.1.11). Catalysed by 6-phosphofructokinase 1: pfkA.
- D-Tagatose 6-phosphate <=> D-Tagatose 1,6-bisphosphate. UTP + D-Tagatose 6-phosphate <=> UDP + D-Tagatose 1,6-bisphosphate (R03238, EC 2.7.1.11). Catalysed by 6-phosphofructokinase 1: pfkA.
- D-Tagatose 6-phosphate <=> D-Tagatose 1,6-bisphosphate. ITP + D-Tagatose 6-phosphate <=> IDP + D-Tagatose 1,6-bisphosphate (R03239, EC 2.7.1.11). Catalysed by 6-phosphofructokinase 1: pfkA.
- myo-Inositol 4-phosphate <=> myo-Inositol. myo-Inositol 4-phosphate + H2O <=> myo-Inositol + Orthophosphate (R01186, EC 3.1.3.25). Catalysed by myo-inositol-1(or 4)-monophosphatase: CGC63_07745.
- 4-Aminobutyraldehyde <=> 4-Aminobutanoate. 4-Aminobutyraldehyde + NADP+ + H2O <=> 4-Aminobutanoate + NADPH + H+ (R01986, EC 1.2.1.3). Catalysed by aldehyde dehydrogenase (NAD+): CGC63_11095.
- 4-Aminobutyraldehyde <=> 4-Aminobutanoate. 4-Aminobutyraldehyde + NAD+ + H2O <=> 4-Aminobutanoate + NADH + H+ (R02549, EC 1.2.1.3). Catalysed by aldehyde dehydrogenase (NAD+): CGC63_11095.
- Agmatine <=> N1-[(S)-3-amino-3-carboxypropyl]agmatine. N1-[(S)-3-amino-3-carboxypropyl]agmatine + NADP+ + H2O <=> Agmatine + L-Aspartate 4-semialdehyde + NADPH + H+ (R13291, EC 1.5.1.55). Catalysed by carboxyaminopropylagmatine dehydrogenase: CGC63_11045.
- N1-[(S)-3-amino-3-carboxypropyl]agmatine <=> N1-(3-Aminopropyl)agmatine. N1-[(S)-3-amino-3-carboxypropyl]agmatine <=> N1-(3-Aminopropyl)agmatine + CO2 (R13284, EC 4.1.1.127). Catalysed by carboxyaminopropylagmatine decarboxylase: nspC (CGC63_11040).
- 3'-Phosphoadenylyl sulfate <=> Adenylyl sulfate. 3'-Phosphoadenylyl sulfate + H2O <=> Adenylyl sulfate + Orthophosphate (R00508, EC 3.1.3.7). Catalysed by bifunctional oligoribonuclease and PAP phosphatase NrnA: CGC63_05725.
- UDP-L-arabinose <=> UDP-L-arabinofuranose (R09009, EC 5.4.99.9). Catalysed by UDP-galactopyranose mutase: glf.
- Lactose <=> alpha-D-Glucose + D-Galactose. Lactose + H2O <=> alpha-D-Glucose + D-Galactose (R01678, EC 3.2.1.23). Catalysed by beta-galactosidase: CGC63_00050, CGC63_01500, CGC63_11925, CGC63_12615, CGC63_13210.
- Raffinose <=> Sucrose. Raffinose + H2O <=> D-Galactose + Sucrose (R01103, EC 3.2.1.22). Catalysed by alpha-galactosidase: CGC63_02500.
- Raffinose <=> Melibiose. Raffinose + H2O <=> Melibiose + D-Fructose (R02410, EC 3.2.1.26). Catalysed by beta-fructofuranosidase: CGC63_02225, CGC63_02540, CGC63_15050.
- Melibiose <=> D-Glucose. Melibiose + H2O <=> D-Galactose + D-Glucose (R01101, EC 3.2.1.22). Catalysed by alpha-galactosidase: CGC63_02500.
- Stachyose <=> D-Gal alpha 1->6D-Gal alpha 1->6D-Glucose. Stachyose + H2O <=> D-Gal alpha 1->6D-Gal alpha 1->6D-Glucose + D-Fructose (R03635, EC 3.2.1.26). Catalysed by beta-fructofuranosidase: CGC63_02225, CGC63_02540, CGC63_15050.
- D-Gal alpha 1->6D-Gal alpha 1->6D-Glucose <=> D-Galactose. D-Gal alpha 1->6D-Gal alpha 1->6D-Glucose + H2O <=> D-Galactose + Melibiose (R05549, EC 3.2.1.22). Catalysed by alpha-galactosidase: CGC63_02500.
- Raffinose <=> Stachyose. Stachyose + H2O <=> Raffinose + D-Galactose (R03634, EC 3.2.1.22). Catalysed by alpha-galactosidase: CGC63_02500.
- sn-Glycerol 3-phosphate <=> Glycerone phosphate. sn-Glycerol 3-phosphate + NAD+ <=> Glycerone phosphate + NADH + H+ (R00842, EC 1.1.1.94). Catalysed by glycerol-3-phosphate dehydrogenase (NAD(P)+): CGC63_08010.
- sn-Glycerol 3-phosphate <=> Glycerone phosphate. sn-Glycerol 3-phosphate + NADP+ <=> Glycerone phosphate + NADPH + H+ (R00844, EC 1.1.1.94). Catalysed by glycerol-3-phosphate dehydrogenase (NAD(P)+): CGC63_08010.
- sn-Glycerol 3-phosphate <=> Glycerol. ATP + Glycerol <=> ADP + sn-Glycerol 3-phosphate (R00847, EC 2.7.1.30). Catalysed by glycerol kinase: glpK (CGC63_08590).
- sn-Glycerol 3-phosphate <=> Glycerone phosphate. sn-Glycerol 3-phosphate + FAD <=> Glycerone phosphate + FADH2 (R00848, EC 1.1.5.3). Catalysed by glycerol-3-phosphate dehydrogenase: CGC63_11465.
- sn-Glycerol 3-phosphate <=> 1-Acyl-sn-glycerol 3-phosphate. Acyl phosphate + sn-Glycerol 3-phosphate <=> 1-Acyl-sn-glycerol 3-phosphate + Orthophosphate (R12241, EC 2.3.1.275). Catalysed by acyl phosphate:glycerol-3-phosphate acyltransferase: plsY (CGC63_08015), CGC63_11525.
- 1,2-Diacyl-sn-glycerol <=> Phosphatidate. ATP + 1,2-Diacyl-sn-glycerol <=> ADP + Phosphatidate (R02240, EC 2.7.1.107). Catalysed by diacylglycerol kinase (ATP): CGC63_12680.
- 1,2-Diacyl-sn-glycerol <=> 3-D-Glucosyl-1,2-diacylglycerol. UDP-glucose + 1,2-Diacyl-sn-glycerol <=> UDP + 3-D-Glucosyl-1,2-diacylglycerol (R02689, EC 2.4.1.315). Catalysed by processive 1,2-diacylglycerol beta-glucosyltransferase: CGC63_11520.
- 3-D-Glucosyl-1,2-diacylglycerol <=> Diglucosyldiacylglycerol. 3-D-Glucosyl-1,2-diacylglycerol + UDP-glucose <=> Diglucosyldiacylglycerol + UDP (R04377, EC 2.4.1.315). Catalysed by processive 1,2-diacylglycerol beta-glucosyltransferase: CGC63_11520.
- 1,2-Diacyl-sn-glycerol <=> 1,2-Diacyl-3-alpha-D-glucosyl-sn-glycerol. UDP-glucose + 1,2-Diacyl-sn-glycerol <=> UDP + 1,2-Diacyl-3-alpha-D-glucosyl-sn-glycerol (R10850, EC 2.4.1.337). Catalysed by 1,2-diacylglycerol 3-alpha-glucosyltransferase: CGC63_08205.
- N-Acetyl-D-glucosamine 6-phosphate <=> D-Glucosamine 6-phosphate. N-Acetyl-D-glucosamine 6-phosphate + H2O <=> D-Glucosamine 6-phosphate + Acetate (R02059, EC 3.5.1.25). Catalysed by N-acetylglucosamine-6-phosphate deacetylase: nagA (CGC63_00170), nagA (CGC63_04465).
- N-Acetyl-D-glucosamine 6-phosphate <=> N-Acetyl-D-mannosamine 6-phosphate (R02087, EC 5.1.3.9). Catalysed by N-acylglucosamine-6-phosphate 2-epimerase: CGC63_00210.
- Lactosylceramide <=> Globotriaosylceramide. H2O + Globotriaosylceramide <=> D-Galactose + Lactosylceramide (R05961, EC 3.2.1.22). Catalysed by alpha-galactosidase: CGC63_02500.
- Globotriaosylceramide <=> Globoside. H2O + Globoside <=> N-Acetyl-D-galactosamine + Globotriaosylceramide (R05963, EC 3.2.1.52). Catalysed by hexosaminidase: CGC63_14660.
- GM3 <=> GM2. GM2 + H2O <=> GM3 + N-Acetyl-D-galactosamine (R06004, EC 3.2.1.52). Catalysed by hexosaminidase: CGC63_14660.
- 5-Dehydro-4-deoxy-D-glucuronate <=> (4S)-4,6-Dihydroxy-2,5-dioxohexanoate (R04383, EC 5.3.1.17). Catalysed by 4-deoxy-L-threo-5-hexosulose-uronate ketol-isomerase: CGC63_02120.
- CDP-diacylglycerol <=> Phosphatidylglycerophosphate. CDP-diacylglycerol + sn-Glycerol 3-phosphate <=> CMP + Phosphatidylglycerophosphate (R01801, EC 2.7.8.5). Catalysed by CDP-diacylglycerol---glycerol-3-phosphate 3-phosphatidyltransferase: pgsA (CGC63_06445).
- Phosphatidylglycerophosphate <=> Phosphatidylglycerol. Phosphatidylglycerophosphate + H2O <=> Phosphatidylglycerol + Orthophosphate (R02029, EC 3.1.3.27). Catalysed by phosphatidylglycerophosphatase: CGC63_11685.
- CDP-diacylglycerol + Phosphatidylglycerol <=> Cardiolipin. Phosphatidylglycerol + CDP-diacylglycerol <=> Cardiolipin + CMP (R02030, EC 2.7.8.41). Catalysed by cardiolipin synthase (CMP-forming): CGC63_04730.
- Cardiolipin <=> Phosphatidylglycerol. 2 Phosphatidylglycerol <=> Cardiolipin + Glycerol (R07390, EC 2.7.8.-). Catalysed by cardiolipin synthase A/B: cls (CGC63_06475), cls (CGC63_11620).
- D-Glucose 6-phosphate <=> D-Glucose. ATP + D-Glucose <=> ADP + D-Glucose 6-phosphate (R00299, EC 2.7.1.2). Catalysed by glucokinase: CGC63_03350.
- D-Glucose 6-phosphate <=> D-Fructose 6-phosphate (R00771, EC 5.3.1.9). Catalysed by glucose-6-phosphate isomerase: CGC63_01945, CGC63_04505.
- Lactosylceramide <=> Glucosylceramide. Lactosylceramide + H2O <=> Glucosylceramide + D-Galactose (R03355, EC 3.2.1.23). Catalysed by beta-galactosidase: CGC63_00050, CGC63_01500, CGC63_11925, CGC63_12615, CGC63_13210.
- Lactosylceramide sulfate <=> Gangliotriaosylceramide-II3 sulfate. Gangliotriaosylceramide-II3 sulfate + H2O <=> Lactosylceramide sulfate + N-Acetyl-D-galactosamine (R12963, EC 3.2.1.52). Catalysed by hexosaminidase: CGC63_14660.
- Cys-Gly <=> Glycine + L-Cysteine. Cys-Gly + H2O <=> L-Cysteine + Glycine (R00899, EC 3.4.13.-). Catalysed by dipeptidase D: CGC63_06750.
- R-S-Cysteinylglycine <=> S-Substituted L-cysteine. R-S-Cysteinylglycine + H2O <=> S-Substituted L-cysteine + Glycine (R04951, EC 3.4.13.-). Catalysed by dipeptidase D: CGC63_06750.
- Nitroalkane <=> Nitrite. Ethylnitronate + Oxygen + Reduced FMN <=> Acetaldehyde + Nitrite + FMN + H2O (R00025, EC 1.13.12.16). Catalysed by nitronate monooxygenase: CGC63_10765.
- 4-Hydroxy-2-oxoglutarate <=> Glyoxylate. 4-Hydroxy-2-oxoglutarate <=> Pyruvate + Glyoxylate (R00470, EC 4.1.3.42). Catalysed by 2-dehydro-3-deoxyphosphogluconate aldolase / (4S)-4-hydroxy-2-oxoglutarate aldolase: CGC63_05470.
- L-Asparagine <=> L-Aspartate. ATP + L-Aspartate + Ammonia <=> AMP + Diphosphate + L-Asparagine (R00483, EC 6.3.1.1). Catalysed by aspartate--ammonia ligase: CGC63_02740.
- L-Asparagine <=> L-Aspartate. L-Asparagine + H2O <=> L-Aspartate + Ammonia (R00485, EC 3.5.1.1). Catalysed by L-asparaginase: CGC63_01685.
- L-Asparagine <=> L-Aspartate. ATP + L-Aspartate + L-Glutamine + H2O <=> AMP + Diphosphate + L-Asparagine + L-Glutamate (R00578, EC 6.3.5.4). Catalysed by asparagine synthase (glutamine-hydrolysing): asnB (CGC63_11010).
- ITP <=> IMP. ITP + H2O <=> IMP + Diphosphate (R00720, EC 3.6.1.66). Catalysed by XTP/dITP diphosphohydrolase: CGC63_01830.
- D-Sorbitol <=> D-Fructose. D-Sorbitol + NAD+ <=> D-Fructose + NADH + H+ (R00875, EC 1.1.1.14). Catalysed by L-iditol 2-dehydrogenase: CGC63_10920.
- D-Ribose <=> D-Ribose 5-phosphate. ATP + D-Ribose <=> ADP + D-Ribose 5-phosphate (R01051, EC 2.7.1.15). Catalysed by ribokinase: rbsK (CGC63_02040), CGC63_08845.
- ADP-ribose <=> D-Ribose 5-phosphate. ADP-ribose + H2O <=> AMP + D-Ribose 5-phosphate (R01054, EC 3.6.1.13, 3.6.1.-). Catalysed by ADP-ribose diphosphatase: CGC63_00715, CGC63_02160.
- O-Acetyl-L-homoserine <=> L-Homocysteine. O-Acetyl-L-homoserine + Hydrogen sulfide <=> L-Homocysteine + Acetate (R01287, EC 2.5.1.49). Catalysed by O-acetylhomoserine (thiol)-lyase: CGC63_00135.
- 1,4-beta-D-Xylan <=> D-Xylose. D-Xylose + 1,4-beta-D-Xylan <=> 1,4-beta-D-Xylan + H2O (R01433, EC 3.2.1.37). Catalysed by xylan 1,4-beta-xylosidase: CGC63_02085.
- Cob(I)alamin <=> Cobamide coenzyme. ATP + Cob(I)alamin <=> Triphosphate + Cobamide coenzyme (R01492, EC 2.5.1.17). Catalysed by cob(I)alamin adenosyltransferase: CGC63_13610.
- Deoxycytidine <=> dCMP. dCMP + H2O <=> Deoxycytidine + Orthophosphate (R01664, EC 3.1.3.5). Catalysed by 5'-nucleotidase: CGC63_11910.
- (R)-S-Lactoylglutathione <=> (R)-Lactate. (R)-S-Lactoylglutathione + H2O <=> Glutathione + (R)-Lactate (R01736, EC 3.1.2.6). Catalysed by hydroxyacylglutathione hydrolase: CGC63_05220.
- O-Acetyl-L-homoserine <=> L-Homoserine. Acetyl-CoA + L-Homoserine <=> CoA + O-Acetyl-L-homoserine (R01776, EC 2.3.1.31). Catalysed by homoserine O-succinyltransferase/O-acetyltransferase: CGC63_11615.
- O-Acetyl-L-homoserine <=> L-Homocysteine. O-Acetyl-L-homoserine + Thiosulfate + Thioredoxin + H+ <=> L-Homocysteine + Sulfite + Thioredoxin disulfide + Acetate (R02026). Catalysed by O-acetylhomoserine (thiol)-lyase: CGC63_00135.
- Imidazole-4-acetaldehyde <=> Imidazole-4-acetate. Imidazole-4-acetaldehyde + NAD+ + H2O <=> Imidazole-4-acetate + NADH + H+ (R04065, EC 1.2.1.3). Catalysed by aldehyde dehydrogenase (NAD+): CGC63_11095.
- (S)-Lactaldehyde <=> Methylglyoxal. (S)-Lactaldehyde + NADP+ <=> Methylglyoxal + NADPH + H+ (R02260, EC 1.1.1.283). Catalysed by methylglyoxal/glyoxal reductase: CGC63_08005.
- Nicotinamide-beta-riboside <=> Nicotinamide. Nicotinamide-beta-riboside + Orthophosphate <=> Nicotinamide + alpha-D-Ribose 1-phosphate (R02294, EC 2.4.2.1). Catalysed by purine-nucleoside phosphorylase: CGC63_14000.
- Nicotinamide-beta-riboside <=> Nicotinamide D-ribonucleotide. Nicotinamide D-ribonucleotide + H2O <=> Nicotinamide-beta-riboside + Orthophosphate (R02323, EC 3.1.3.5). Catalysed by 5'-nucleotidase: CGC63_11910.
- Nicotinamide D-ribonucleotide <=> NAD+. NAD+ + H2O <=> AMP + Nicotinamide D-ribonucleotide (R00103, EC 3.6.1.22). Catalysed by NAD+ diphosphatase: CGC63_11080.
- Nicotinamide D-ribonucleotide <=> NAD+. ATP + Nicotinamide D-ribonucleotide <=> Diphosphate + NAD+ (R00137, EC 2.7.7.18). Catalysed by nicotinate-nucleotide adenylyltransferase: CGC63_08465.
- Deoxycytidine <=> Deoxyuridine. Deoxycytidine + H2O <=> Deoxyuridine + Ammonia (R02485, EC 3.5.4.5). Catalysed by cytidine deaminase: cdd.
- Deoxyuridine <=> dUMP. ATP + Deoxyuridine <=> ADP + dUMP (R02099, EC 2.7.1.21). Catalysed by thymidine kinase: CGC63_05825.
- Deoxyuridine <=> dUMP. dUMP + H2O <=> Deoxyuridine + Orthophosphate (R02102, EC 3.1.3.5). Catalysed by 5'-nucleotidase: CGC63_11910.
- Deoxyuridine <=> Uracil. Deoxyuridine + Orthophosphate <=> Uracil + 2-Deoxy-D-ribose 1-phosphate (R02484, EC 2.4.2.2, 2.4.2.1). Catalysed by pyrimidine-nucleoside phosphorylase: CGC63_14025; purine-nucleoside phosphorylase: CGC63_14000.
- (R)-S-Lactoylglutathione <=> Methylglyoxal. (R)-S-Lactoylglutathione <=> Glutathione + Methylglyoxal (R02530, EC 4.4.1.5). Catalysed by lactoylglutathione lyase: CGC63_05855.
- N-Trimethyl-2-aminoethylphosphonate <=> CMP-N-trimethyl-2-aminoethylphosphonate. CTP + N-Trimethyl-2-aminoethylphosphonate <=> Diphosphate + CMP-N-trimethyl-2-aminoethylphosphonate (R02590, EC 2.7.7.15). Catalysed by choline-phosphate cytidylyltransferase: CGC63_00490.
- beta-D-Fructose 6-phosphate <=> alpha-D-Glucose 6-phosphate. alpha-D-Glucose 6-phosphate <=> beta-D-Fructose 6-phosphate (R02740, EC 5.3.1.9). Catalysed by glucose-6-phosphate isomerase: CGC63_01945, CGC63_04505.
- 2-Deoxy-D-ribose 1-phosphate <=> 2-Deoxy-D-ribose 5-phosphate (R02749, EC 5.4.2.7). Catalysed by phosphopentomutase: CGC63_14050.
- 2-Deoxy-D-ribose 5-phosphate <=> D-Glyceraldehyde 3-phosphate. 2-Deoxy-D-ribose 5-phosphate <=> D-Glyceraldehyde 3-phosphate + Acetaldehyde (R01066, EC 4.1.2.4). Catalysed by deoxyribose-phosphate aldolase: deoC (CGC63_14020).
- 2-Deoxy-D-ribose 5-phosphate <=> Deoxyribose. 2-Deoxy-D-ribose 5-phosphate + ADP <=> Deoxyribose + ATP (R02750, EC 2.7.1.15). Catalysed by ribokinase: rbsK, CGC63_08845.
- 3-Oxoacyl-[acyl-carrier protein] <=> (3R)-3-Hydroxyacyl-[acyl-carrier protein]. (3R)-3-Hydroxyacyl-[acyl-carrier protein] + NADP+ <=> 3-Oxoacyl-[acyl-carrier protein] + NADPH + H+ (R02767, EC 1.1.1.100). Catalysed by 3-oxoacyl-[acyl-carrier protein] reductase: CGC63_10800, CGC63_13375.
- (3R)-3-Hydroxyacyl-[acyl-carrier protein] <=> trans-2,3-Dehydroacyl-[acyl-carrier protein]. (3R)-3-Hydroxyacyl-[acyl-carrier protein] <=> trans-2,3-Dehydroacyl-[acyl-carrier protein] + H2O (R10208, EC 4.2.1.59). Catalysed by 3-hydroxyacyl-[acyl-carrier-protein] dehydratase: CGC63_10785.
- UDP-N-acetylmuramoyl-L-alanine <=> UDP-N-acetylmuramoyl-L-alanyl-D-glutamate. ATP + UDP-N-acetylmuramoyl-L-alanine + D-Glutamate <=> ADP + Orthophosphate + UDP-N-acetylmuramoyl-L-alanyl-D-glutamate (R02783, EC 6.3.2.9). Catalysed by UDP-N-acetylmuramoylalanine--D-glutamate ligase: murD (CGC63_05335).
- UDP-N-acetylmuramoyl-L-alanyl-gamma-D-glutamyl-L-lysine <=> UDPMurNAc(oyl-L-Ala-D-gamma-Glu-L-Lys-D-Ala-D-Ala). ATP + UDP-N-acetylmuramoyl-L-alanyl-gamma-D-glutamyl-L-lysine + D-Alanyl-D-alanine <=> ADP + Orthophosphate + UDPMurNAc(oyl-L-Ala-D-gamma-Glu-L-Lys-D-Ala-D-Ala) (R04573, EC 6.3.2.10). Catalysed by UDP-N-acetylmuramoyl-tripeptide--D-alanyl-D-alanine ligase: CGC63_01725.
- UDPMurNAc(oyl-L-Ala-D-gamma-Glu-L-Lys-D-Ala-D-Ala) <=> MurAc(oyl-L-Ala-D-gamma-Glu-L-Lys-D-Ala-D-Ala)-diphospho-undecaprenol. UDPMurNAc(oyl-L-Ala-D-gamma-Glu-L-Lys-D-Ala-D-Ala) + di-trans,poly-cis-Undecaprenyl phosphate <=> UMP + MurAc(oyl-L-Ala-D-gamma-Glu-L-Lys-D-Ala-D-Ala)-diphospho-undecaprenol (R05629, EC 2.7.8.13). Catalysed by phospho-N-acetylmuramoyl-pentapeptide-transferase: CGC63_05330.
- MurAc(oyl-L-Ala-D-gamma-Glu-L-Lys-D-Ala-D-Ala)-diphospho-undecaprenol <=> Undecaprenyl-diphospho-N-acetylmuramoyl-(N-acetylglucosamine)-L-alanyl-gamma-D-glutamyl-L-lysyl-D-alanyl-D-alanine. MurAc(oyl-L-Ala-D-gamma-Glu-L-Lys-D-Ala-D-Ala)-diphospho-undecaprenol + UDP-N-acetyl-alpha-D-glucosamine <=> Undecaprenyl-diphospho-N-acetylmuramoyl-(N-acetylglucosamine)-L-alanyl-gamma-D-glutamyl-L-lysyl-D-alanyl-D-alanine + UDP (R05662, EC 2.4.1.227). Catalysed by UDP-N-acetylglucosamine--N-acetylmuramyl-(pentapeptide) pyrophosphoryl-undecaprenol N-acetylglucosamine transferase: CGC63_13710.
- Undecaprenyl-diphospho-N-acetylmuramoyl-(N-acetylglucosamine)-L-alanyl-gamma-D-glutamyl-L-lysyl-D-alanyl-D-alanine <=> Undecaprenyl-diphospho-N-acetylmuramoyl-(N-acetylglucosamine)-L-alanyl-D-isoglutaminyl-L-lysyl-D-alanyl-D-alanine. ATP + Undecaprenyl-diphospho-N-acetylmuramoyl-(N-acetylglucosamine)-L-alanyl-gamma-D-glutamyl-L-lysyl-D-alanyl-D-alanine + Ammonia <=> ADP + Orthophosphate + Undecaprenyl-diphospho-N-acetylmuramoyl-(N-acetylglucosamine)-L-alanyl-D-isoglutaminyl-L-lysyl-D-alanyl-D-alanine (R05030, EC 6.3.5.13). Catalysed by lipid II isoglutaminyl synthase (glutamine-hydrolysing): CGC63_13230; lipid II isoglutaminyl synthase (glutamine-hydrolysing): CGC63_13225.
- XTP <=> Xanthosine 5'-phosphate. XTP + H2O <=> Xanthosine 5'-phosphate + Diphosphate (R02720, EC 3.6.1.66). Catalysed by XTP/dITP diphosphohydrolase: CGC63_01830.
- Pantetheine <=> Pantetheine 4'-phosphate. ATP + Pantetheine <=> ADP + Pantetheine 4'-phosphate (R02971, EC 2.7.1.33). Catalysed by type III pantothenate kinase: CGC63_03095.
- 3-Mercaptolactate <=> Mercaptopyruvate. 3-Mercaptolactate + NAD+ <=> Mercaptopyruvate + NADH + H+ (R03104, EC 1.1.1.27). Catalysed by L-lactate dehydrogenase: CGC63_06810.
- UDP-N-acetylmuramoyl-L-alanine <=> UDP-N-acetylmuramate. ATP + UDP-N-acetylmuramate + L-Alanine <=> ADP + Orthophosphate + UDP-N-acetylmuramoyl-L-alanine (R03193, EC 6.3.2.8). Catalysed by UDP-N-acetylmuramate--alanine ligase: CGC63_14235.
- 4-Trimethylammoniobutanal <=> 4-Trimethylammoniobutanoate. 4-Trimethylammoniobutanal + NAD+ + H2O <=> 4-Trimethylammoniobutanoate + NADH + H+ (R03283, EC 1.2.1.3). Catalysed by aldehyde dehydrogenase (NAD+): CGC63_11095.
- Carbamate <=> Carbamoyl phosphate. ATP + Carbamate <=> ADP + Carbamoyl phosphate (R01395, EC 2.7.2.2, 6.3.5.5). Catalysed by carbamate kinase: CGC63_04245; carbamoyl-phosphate synthase large subunit: CGC63_04225, CGC63_08650; carbamoyl-phosphate synthase small subunit: CGC63_04220.
- D-Allose 6-phosphate <=> D-Allulose 6-phosphate (R09030, EC 5.3.1.6). Catalysed by ribose 5-phosphate isomerase B: rpiB.
- Glutaminyl-tRNA <=> L-Glutamine. ATP + L-Glutamine + tRNA(Gln) <=> AMP + Diphosphate + Glutaminyl-tRNA (R03652, EC 6.1.1.18). Catalysed by glutaminyl-tRNA synthetase: CGC63_11190.
- Globoside <=> alpha-D-Galactosyl-(1->4)-beta-D-galactosyl-(1->4)-beta-D-glucosyl-(1<->1)-ceramide. alpha-D-Galactosyl-(1->4)-beta-D-galactosyl-(1->4)-beta-D-glucosyl-(1<->1)-ceramide + N-Acetyl-D-galactosamine <=> Globoside + H2O (R04184, EC 3.2.1.52). Catalysed by hexosaminidase: CGC63_14660.
- alpha-D-Galactosyl-(1->4)-beta-D-galactosyl-(1->4)-beta-D-glucosyl-(1<->1)-ceramide <=> Lactosylceramide. alpha-D-Galactosyl-(1->4)-beta-D-galactosyl-(1->4)-beta-D-glucosyl-(1<->1)-ceramide + H2O <=> D-Galactose + Lactosylceramide (R03618, EC 3.2.1.22). Catalysed by alpha-galactosidase: CGC63_02500.
- O-1-Alk-1-enyl-2-acyl-sn-glycero-3-phosphoethanolamine <=> 1-Alkenyl-2-acylglycerol. O-1-Alk-1-enyl-2-acyl-sn-glycero-3-phosphoethanolamine + H2O <=> 1-Alkenyl-2-acylglycerol + Ethanolamine phosphate (R07381, EC 3.1.4.3). Catalysed by phospholipase C: CGC63_01080.
- N-Acetyl-D-galactosaminyl-(N-acetylneuraminyl)-D-galactosyl-D-glucosylceramide <=> GM3. N-Acetyl-D-galactosaminyl-(N-acetylneuraminyl)-D-galactosyl-D-glucosylceramide + H2O <=> GM3 + N-Acetyl-D-galactosamine (R04586, EC 3.2.1.52). Catalysed by hexosaminidase: CGC63_14660.
- GM3 <=> Lactosylceramide. Lactosylceramide + N-Acetylneuraminate <=> GM3 + H2O (R03491, EC 3.2.1.18). Catalysed by sialidase-1: CGC63_00200.
- 5-Hydroxyindoleacetaldehyde <=> 5-Hydroxyindoleacetate. 5-Hydroxyindoleacetaldehyde + NAD+ + H2O <=> 5-Hydroxyindoleacetate + H+ + NADH (R04903, EC 1.2.1.3). Catalysed by aldehyde dehydrogenase (NAD+): CGC63_11095.
- L-Selenocystathionine <=> Selenohomocysteine. L-Selenocystathionine + H2O <=> Selenohomocysteine + Ammonia + Pyruvate (R04941, EC 4.4.1.13). Catalysed by cysteine-S-conjugate beta-lyase: CGC63_12015.
- Selenohomocysteine <=> L-Selenomethionine. Selenohomocysteine + 5-Methyltetrahydropteroyltri-L-glutamate <=> L-Selenomethionine + Tetrahydropteroyltri-L-glutamate (R09365, EC 2.1.1.13). Catalysed by 5-methyltetrahydrofolate--homocysteine methyltransferase: CGC63_14165.
- L-Selenomethionine <=> Selenomethionyl-tRNA(Met). ATP + L-Selenomethionine + tRNA(Met) <=> AMP + Diphosphate + Selenomethionyl-tRNA(Met) (R04773, EC 6.1.1.10). Catalysed by methionyl-tRNA synthetase: CGC63_14630.
- GA2 <=> Lactosylceramide. GA2 + H2O <=> Lactosylceramide + N-Acetyl-D-galactosamine (R03492, EC 3.2.1.52). Catalysed by hexosaminidase: CGC63_14660.
- trans-3-Chloroacrylic acid <=> trans-3-Chloroallyl aldehyde. trans-3-Chloroallyl aldehyde + H2O <=> trans-3-Chloroacrylic acid + 2 H+ (R05237, EC 1.2.1.3). Catalysed by aldehyde dehydrogenase (NAD+): CGC63_11095.
- cis-3-Chloroacrylic acid <=> cis-3-Chloroallyl aldehyde. cis-3-Chloroallyl aldehyde + H2O <=> cis-3-Chloroacrylic acid + 2 H+ (R05238, EC 1.2.1.3). Catalysed by aldehyde dehydrogenase (NAD+): CGC63_11095.
- Chloroacetic acid <=> Chloroacetaldehyde. Chloroacetaldehyde + NAD+ + H2O <=> Chloroacetic acid + NADH + H+ (R05286, EC 1.2.1.3). Catalysed by aldehyde dehydrogenase (NAD+): CGC63_11095.
- Cobalt-precorrin 3 <=> Cobalt-precorrin 4. Cobalt-precorrin 3 + S-Adenosyl-L-methionine <=> Cobalt-precorrin 4 + S-Adenosyl-L-homocysteine (R05809, EC 2.1.1.131). Catalysed by precorrin-3B C17-methyltransferase / cobalt-factor III methyltransferase: cobJ.
- L-Allothreonine <=> Glycine. L-Allothreonine <=> Glycine + Acetaldehyde (R06171, EC 4.1.2.48). Catalysed by threonine aldolase: CGC63_00880.
- Linamarin <=> Acetone cyanohydrin. Linamarin + H2O <=> Acetone cyanohydrin + beta-D-Glucose (R10040, EC 3.2.1.21). Catalysed by beta-glucosidase: CGC63_14995.
- Propan-2-ol <=> Acetone. Propan-2-ol + NAD+ <=> Acetone + NADH + H+ (R10703, EC 1.1.1.-). Catalysed by alcohol dehydrogenase: CGC63_05835.
- (S)-2-Aminobutanoate <=> 2-Oxobutanoate. (S)-2-Aminobutanoate + 2-Oxoglutarate <=> 2-Oxobutanoate + L-Glutamate (R10991, EC 2.6.1.42). Catalysed by branched-chain amino acid aminotransferase: CGC63_12555.
- Isomaltose <=> D-Glucose. Isomaltose + H2O <=> alpha-D-Glucose + D-Glucose (R01718, EC 3.2.1.10). Catalysed by oligo-1,6-glucosidase: CGC63_03070, CGC63_12385.
- Acyl-[acyl-carrier protein] <=> Acyl phosphate. Acyl-[acyl-carrier protein] + Orthophosphate <=> Acyl phosphate + Acyl-carrier protein (R12240, EC 2.3.1.274). Catalysed by phosphate acyltransferase: CGC63_08260.
- Daidzin <=> Daidzein. Daidzin + H2O <=> Daidzein + beta-D-Glucose (R13051, EC 3.2.1.21). Catalysed by beta-glucosidase: CGC63_14995.
- Acyl-[acyl-carrier protein] + Malonyl-[acyl-carrier protein] <=> 3-Oxoacyl-[acyl-carrier protein] + CO2 + Acyl-carrier protein (R02768, EC 2.3.1.179). Catalysed by 3-oxoacyl-[acyl-carrier-protein] synthase II: fabF.

Other genes on the map:
- CGC63_01995: hypothetical protein [K02107]
- atpF (CGC63_06140): ATP synthase F0 subunit [K02109]
- atpE (CGC63_06135): ATP synthase F0 subunit [K02110]
- CGC63_06150: F0F1 ATP synthase subunit alpha [K02111; EC 7.1.2.2, 7.2.2.1]
- atpD (CGC63_06160): F0F1 ATP synthase subunit beta [K02112; EC 7.1.2.2, 7.2.2.1]
- atpH (CGC63_06145): ATP synthase F1 subunit delta [K02113]
- atpC (CGC63_06165): ATP synthase F1 subunit epsilon [K02114]
- atpG (CGC63_06155): ATP synthase F1 subunit gamma [K02115]
- CGC63_13845: hypothetical protein [K02119]
- CGC63_02010: hypothetical protein [K02121]
- CGC63_13865: Archaeal/vacuolar-type H+-ATPase subunit E [K02121]
- CGC63_02020: V-type ATP synthase subunit F [K02122]
- CGC63_13860: V-type ATP synthase subunit F [K02122]
- CGC63_02000: V-type ATP synthase subunit I [K02123]
- CGC63_13850: ATPase [K02123]
- CGC63_02005: permease [K02124]
- CGC63_13855: ATPase [K02124]
- nagB (CGC63_03280): glucosamine-6-phosphate deaminase [K02564; EC 3.5.99.6]
- CGC63_04460: glucosamine-6-phosphate isomerase [K02564; EC 3.5.99.6]
- CGC63_06675: peptidoglycan glycosyltransferase [K05364]
- CGC63_03355: glycosyl transferase [K05366; EC 2.4.99.28, 3.4.16.4]
- CGC63_07220: peptidase [K05515; EC 3.4.16.4]
- CGC63_04200: D-alanyl-D-alanine carboxypeptidase [K07258; EC 3.4.16.4]
- CGC63_06485: D-alanyl-D-alanine carboxypeptidase [K07258; EC 3.4.16.4]
- CGC63_06505: D-alanyl-D-alanine carboxypeptidase [K07258; EC 3.4.16.4]
- CGC63_07030: D-alanyl-D-alanine carboxypeptidase [K07258; EC 3.4.16.4]
- CGC63_07195: D-alanyl-D-alanine carboxypeptidase [K07258; EC 3.4.16.4]
- CGC63_07820: D-alanyl-D-alanine carboxypeptidase [K07258; EC 3.4.16.4]
- CGC63_14920: D-alanyl-D-alanine carboxypeptidase [K07258; EC 3.4.16.4]
- CGC63_00260: D-alanyl-D-alanine carboxypeptidase [K07260; EC 3.4.17.14]
- CGC63_02995: D-Ala-D-Ala carboxypeptidase VanY [K07260; EC 3.4.17.14]
- CGC63_14700: D-alanyl-D-alanine carboxypeptidase [K07260; EC 3.4.17.14]
- CGC63_05320: cell division protein FtsI [K08384]
- CGC63_05325: peptidoglycan glycosyltransferase [K08384]

Name of this pathway: Metabolic pathways - Blautia hansenii
KEGG pathway bhan01100

Modules complete in this genome:
- Lysine biosynthesis, DAP dehydrogenase pathway, aspartate => lysine (M00526)
- Lysine biosynthesis, DAP aminotransferase pathway, aspartate => lysine (M00527)
- Valine/isoleucine biosynthesis, pyruvate => valine / 2-oxobutanoate => isoleucine (M00019)
- Cysteine biosynthesis, serine => cysteine (M00021)
- Ornithine biosynthesis, glutamate => ornithine (M00028)
- De novo pyrimidine biosynthesis, glutamine (+ PRPP) => UMP (M00051)
- Polyamine biosynthesis, arginine => agmatine => putrescine => spermidine (M00133)
- Glucuronate degradation, glucuronate => pyruvate + glyceraldehyde-3P (M00061)
- Histidine degradation, histidine => N-formiminoglutamate => glutamate (M00045)
- Citrate cycle, first carbon oxidation, oxaloacetate => 2-oxoglutarate (M00010)
- Glycolysis, core module involving three-carbon compounds (M00002)
- Gluconeogenesis, oxaloacetate => fructose-6P (M00003)
- PRPP biosynthesis, ribose-5P => PRPP (M00005)
- Glycolysis (Embden-Meyerhof pathway), glucose => pyruvate (M00001)
- NAD biosynthesis, aspartate => quinolinate => NAD (M00115)
- Pentose phosphate pathway, non-oxidative phase, fructose-6P => ribose-5P (M00007)
- Proline biosynthesis, glutamate => proline (M00015)
- Coenzyme A biosynthesis, pantothenate => CoA (M00120)
- Cobalamin biosynthesis, cobyrinate a,c-diamide => cobalamin (M00122)
- Galactose degradation, Leloir pathway, galactose => alpha-D-glucose-1P (M00632)
- UDP-Gal biosynthesis, Gal => UDP-Gal (M00554)
- Isoleucine biosynthesis, threonine => 2-oxobutanoate => isoleucine (M00570)
- F-type ATPase, prokaryotes and chloroplasts (M00157)
- V/A-type ATPase, prokaryotes (M00159)
- Phosphate acetyltransferase-acetate kinase pathway, acetyl-CoA => acetate (M00579)
- Leucine biosynthesis, 2-oxoisovalerate => 2-oxoisocaproate (M00432)
- Fatty acid biosynthesis, elongation (M00083)
- Pyruvate oxidation, pyruvate => acetyl-CoA (M00307)
- Glycogen biosynthesis, glucose-1P => glycogen/starch (M00854)
- UDP-GlcNAc biosynthesis, prokaryotes, Fru-6P => UDP-GlcNAc (M00909)
- UDP-MurNAc biosynthesis, Fru-6P => UDP-MurNAc (M00995)
- UDP-Galf biosynthesis, UDP-Glc => UDP-Galf (M01004)

Related pathways:
- Glycolysis / Gluconeogenesis; Citrate cycle (TCA cycle); Pentose phosphate pathway; Pentose and glucuronate interconversions; Fructose and mannose metabolism; Galactose metabolism; Fatty acid biosynthesis; Oxidative phosphorylation; Arginine biosynthesis; Purine metabolism; Pyrimidine metabolism; Alanine, aspartate and glutamate metabolism; Glycine, serine and threonine metabolism; Monobactam biosynthesis; Cysteine and methionine metabolism; Valine, leucine and isoleucine degradation; Valine, leucine and isoleucine biosynthesis; Lysine biosynthesis; Arginine and proline metabolism; Carbapenem biosynthesis; Histidine metabolism; Tyrosine metabolism; Phenylalanine metabolism; Tryptophan metabolism; Phenylalanine, tyrosine and tryptophan biosynthesis; Novobiocin biosynthesis; Taurine and hypotaurine metabolism; Selenocompound metabolism; Cyanoamino acid metabolism; D-Amino acid metabolism; Glutathione metabolism; Starch and sucrose metabolism; Other glycan degradation; Amino sugar and nucleotide sugar metabolism; Streptomycin biosynthesis; O-Antigen nucleotide sugar biosynthesis; Exopolysaccharide biosynthesis; Peptidoglycan biosynthesis; Teichoic acid biosynthesis; Glycerolipid metabolism; Inositol phosphate metabolism; Glycerophospholipid metabolism; Sphingolipid metabolism; Pyruvate metabolism; Chloroalkane and chloroalkene degradation; Glyoxylate and dicarboxylate metabolism; Propanoate metabolism; Butanoate metabolism; C5-Branched dibasic acid metabolism; One carbon pool by folate; Methane metabolism; Carbon fixation by Calvin cycle; Other carbon fixation pathways; Thiamine metabolism; Riboflavin metabolism; Vitamin B6 metabolism; Nicotinate and nicotinamide metabolism; Pantothenate and CoA biosynthesis; Biotin metabolism; Folate biosynthesis; Porphyrin metabolism; Terpenoid backbone biosynthesis; Nitrogen metabolism; Sulfur metabolism; Degradation of flavonoids; Biosynthesis of various plant secondary metabolites
